Pantothenate and CoA biosynthesis - Glutamicibacter sp. M10
KEGG pathway glm00770
Organism: Glutamicibacter sp. M10 (Prokaryotes > Bacteria > Actinomycetota > Glutamicibacter)
The steps and any description are KEGG's general ones. This genome's genes are matched to them by orthology.
Only part of this genome's gene assignments is listed here.
Class: Metabolism > Metabolism of cofactors and vitamins

## Reactions
3-Methyl-2-oxobutanoic acid => 2-Dehydropantoate. 5,10-Methylenetetrahydrofolate + 3-Methyl-2-oxobutanoic acid + H2O <=> Tetrahydrofolate + 2-Dehydropantoate (R01226, EC 2.1.2.11). Catalysed by 3-methyl-2-oxobutanoate hydroxymethyltransferase: panB (N6V40_09395).
Pantetheine 4'-phosphate <=> Dephospho-CoA. ATP + Pantetheine 4'-phosphate <=> Diphosphate + Dephospho-CoA (R03035, EC 2.7.7.3). Catalysed by pantetheine-phosphate adenylyltransferase: coaD (N6V40_12760).
(R)-Pantoate + beta-Alanine => Pantothenate. ATP + (R)-Pantoate + beta-Alanine <=> AMP + Diphosphate + Pantothenate (R02473, EC 6.3.2.1). Catalysed by pantoate--beta-alanine ligase: panC (N6V40_02205).
Dephospho-CoA => CoA. ATP + Dephospho-CoA <=> ADP + CoA (R00130, EC 2.7.1.24). Catalysed by dephospho-CoA kinase: coaE (N6V40_10045).
CoA + Apo-[acyl-carrier protein] => Acyl-carrier protein + Adenosine 3',5'-bisphosphate. CoA + Apo-[acyl-carrier protein] <=> Adenosine 3',5'-bisphosphate + Acyl-carrier protein (R01625, EC 2.7.8.7). Catalysed by enterobactin synthetase component D / holo-[acyl-carrier protein] synthase: N6V40_14410.
Pyruvate => (S)-2-Acetolactate. (S)-2-Acetolactate + CO2 <=> 2 Pyruvate (R00226, EC 2.2.1.6). Catalysed by acetolactate synthase I/III small subunit: ilvN (N6V40_13140).
(R)-2,3-Dihydroxy-3-methylbutanoate => 3-Methyl-2-oxobutanoic acid. (R)-2,3-Dihydroxy-3-methylbutanoate <=> 3-Methyl-2-oxobutanoic acid + H2O (R04441, EC 4.2.1.9). Catalysed by dihydroxy-acid dehydratase: ilvD (N6V40_13150), ilvD (N6V40_13430).
3-Ureidopropionate => beta-Alanine. 3-Ureidopropionate + H2O <=> beta-Alanine + CO2 + Ammonia (R00905, EC 3.5.1.6). Catalysed by beta-ureidopropionase / N-carbamoyl-L-amino-acid hydrolase: N6V40_08080.
